superpathway of chorismate metabolism in Loigolactobacillus coryniformis subsp. coryniformis CECT 5711
Subsystem of Lactobacillus coryniformis subsp. coryniformis CECT 5711 (Tjmoutinho/Lactobacillus), a genome-scale metabolic model of Loigolactobacillus coryniformis subsp. coryniformis CECT 5711. It holds 3 reactions and 3 genes.
The model file names no subsystems; reactions are grouped by the subsystem or pathway that their identifiers have in BiGG, VMH, KEGG or MetaCyc, so a group may be only a fragment of its pathway.

1. GTP 7,8-8,9-dihydrolase (rxn00299_c), EC 3.5.4.16
   H2O + GTP -> Formate + H+ + 7,8-Dihydroneopterin 3'-triphosphate  (cytosol)
   Genes: 1185325_._3_._peg_._1416 or (1185325_._3_._peg_._2511 or 1185325_._3_._peg_._859)

2. 1,4-dihydroxy-2-naphthoate octaprenyltransferase (rxn08333_c), EC 2.5.1.74
   1-4-Dihydroxy-2-naphthoate + Farnesylfarnesylgeraniol -> CO2 + PPi + 2-Demethylmenaquinol 8  (cytosol)

3. S-adenosylmethione:2-demthylmenaquinole methyltransferase (menaquinone 8) (rxn08130_c), EC 2.1.1.163
   S-Adenosyl-L-methionine + 2-Demethylmenaquinol 8 -> S-Adenosyl-homocysteine + H+ + Menaquinol 8  (cytosol)

Genes: 1185325_._3_._peg_._1416, 1185325_._3_._peg_._2511, 1185325_._3_._peg_._859